L-leucine degradation III in Oribacterium sp. P6A1
Subsystem of Oribacterium_sp._P6A1_[OrispP6A1_FD]-draft (thh32/MiMiC2), a genome-scale metabolic model of Oribacterium sp. P6A1. It holds 19 reactions and 3 genes.

1. Ethanol:NAD+ oxidoreductase, EC 1.1.1.1
   NAD + Ethanol ⇌ H+ + NADH + Acetaldehyde  (cytosol)
   Genes: scaffold00002_304490_305689

2. Glycerol:NAD+ oxidoreductase, EC 1.1.1.1
   NAD + Glycerol ⇌ H+ + NADH + D-Glyceraldehyde  (cytosol)
   Genes: scaffold00002_304490_305689

3. Retinol:NAD+ oxidoreductase, EC 1.1.1.1
   NAD + Retinol ⇌ H+ + NADH + Retinal  (cytosol)
   Genes: scaffold00002_304490_305689

4. Propane-1,3-diol:NAD+ 1-oxidoreductase, EC 1.1.1.202
   H+ + NADH + Propanal ⇌ NAD + Optal  (cytosol)
   Genes: scaffold00002_304490_305689 or scaffold00005_174787_173747 or scaffold00017_24670_23612

5. Phenylethylalcohol:NAD+ oxidoreductase, EC 1.1.1.1
   NAD + 2-phenylethanol ⇌ H+ + NADH + alpha-Tolualdehyde  (cytosol)
   Genes: scaffold00002_304490_305689

6. 4-Hydroxyphenylethanol:NAD+ oxidoreductase, EC 1.1.1.1
   NAD + Tyrosol ⇌ H+ + NADH + 4-Hydroxyphenylacetaldehyde  (cytosol)
   Genes: scaffold00002_304490_305689

7. rxn03282, EC 1.1.1.1
   NAD + 5beta-Cholestane-3alpha,7alpha,26-triol ⇌ H+ + NADH + 3alpha,7alpha-Dihydroxy-5beta-cholestan-26-al  (cytosol)
   Genes: scaffold00002_304490_305689

8. 3,4-Dihydroxyphenylethyleneglycol:NAD+ oxidoreductase, EC 1.1.1.1
   NAD + 3,4-Dihydroxyphenylethyleneglycol ⇌ H+ + NADH + 3,4-Dihydroxymandelaldehyde  (cytosol)
   Genes: scaffold00002_304490_305689

9. 3-Methylbutanol:NAD(P) oxidoreductase, EC 1.1.1.1
   NAD + Isoamyl alcohol ⇌ H+ + NADH + 3-Methylbutanal  (cytosol)
   Genes: scaffold00002_304490_305689

10. 1-hydroxymethylnaphthalene:NAD+ oxidoreductase, EC 1.1.1.1
   NAD + 1-Naphthalenemethanol ⇌ H+ + NADH + 1-Naphthaldehyde  (cytosol)
   Genes: scaffold00002_304490_305689

11. (2-naphthyl)methanol:NAD+ oxidoreductase, EC 1.1.1.1
   NAD + (2-Naphthyl)methanol ⇌ H+ + NADH + 2-Naphthaldehyde  (cytosol)
   Genes: scaffold00002_304490_305689

12. Trichloroethanol:NAD+ oxidoreductase, EC 1.1.1.1
   H+ + NADH + Chloral hydrate → H2O + NAD + Trichloroethanol  (cytosol)
   Genes: scaffold00002_304490_305689

13. choline dehydrogenase, EC 1.1.1.1
   NAD + Choline → H+ + NADH + Betaine aldehyde  (cytosol)
   Genes: scaffold00002_304490_305689

14. rxn12191, EC 1.1.1.1
   NADP + Choline ⇌ H+ + NADPH + Betaine aldehyde  (cytosol)
   Genes: scaffold00002_304490_305689

15. alcophosphamide:NAD+ oxidoreductase, EC 1.1.1.1
   H+ + NADH + Aldophosphamide ⇌ NAD + Alcophosphamide  (cytosol)
   Genes: scaffold00002_304490_305689

16. 2-phenyl-1,3-propanediol monocarbamate:NAD+ oxidoreductase, EC 1.1.1.1
   NAD + 2-Phenyl-1,3-propanediol monocarbamate ⇌ H+ + NADH + 3-Carbamoyl-2-phenylpropionaldehyde  (cytosol)
   Genes: scaffold00002_304490_305689

17. 4-hydroxy-5-phenyltetrahydro-1,3-oxazin-2-one:NAD+ oxidoreductase, EC 1.1.1.1
   NAD + 4-Hydroxy-5-phenyltetrahydro-1,3-oxazin-2-one ⇌ H+ + NADH + 5-Phenyl-1,3-oxazinane-2,4-dione  (cytosol)
   Genes: scaffold00002_304490_305689

18. trans-3-Chloro-2-propene-1-ol:NAD+ oxidoreductase, EC 1.1.1.1
   NAD + trans-3-Chloro-2-propene-1-ol ⇌ H+ + NADH + 3-Chloroallyl aldehyde  (cytosol)
   Genes: scaffold00002_304490_305689

19. cis-3-Chloro-2-propene-1-ol:NAD+ oxidoreductase, EC 1.1.1.1
   NAD + cis-3-Chloro-2-propene-1-ol ⇌ H+ + NADH + cis-3-Chloroallyl aldehyde  (cytosol)
   Genes: scaffold00002_304490_305689